One subsystem of 253239.0 (lanl/friendlyNets), a genome-scale metabolic model of Ethanoligenens harbinense: 7 reactions and 4 genes.
The model file names no subsystems; reactions are grouped by the subsystem or pathway that their identifiers have in BiGG, VMH, KEGG or MetaCyc, so a group may be only a fragment of its pathway.

1. 2,5-Diamino-6-hydroxy-4-(5-phosphoribosylamino)-pyrimidine 2-aminohydrolase, EC 3.5.4.26
   2,5-Diamino-6-(5'-phosphoribosylamino)-4-pyrimidineone + H2O + H+ => 5-Amino-6--5-phosphoribosylaminouracil + NH3  (cytosol)
   Genes: WP_013484579.1

2. 5-amino-6-(5-phosphoribitylamino)uracil:NADP+ 1'-oxidoreductase, EC 1.1.1.193
   5-Amino-6--5-phosphoribitylaminouracil + NADP <=> NADPH + H+ + 5-Amino-6--5-phosphoribosylaminouracil  (cytosol)
   Genes: WP_013484579.1

3. 2,5-diamino-6-ribitylamino-4(3H)-pyrimidinone 5'-phosphate deaminase, EC 3.5.4.-
   2,5-diamino-6-ribitylamino-4(3H)-pyrimidinone 5'-phosphate + H2O + H+ => NH3 + 5-Amino-6--5-phosphoribitylaminouracil  (cytosol)
   Genes: WP_013484579.1

4. ATP:riboflavin 5'-phosphotransferase, EC 2.7.1.26
   Riboflavin + ATP => FMN + ADP + H+  (cytosol)
   Genes: WP_013486614.1

5. ATP:FMN adenylyltransferase, EC 2.7.7.2
   ATP + FMN => PPi + FAD  (cytosol)
   Genes: WP_013486614.1

6. 5-amino-6-(D-ribitylamino)uracil butanedionetransferase, EC 2.5.1.78
   4--1-D-Ribitylamino-5-aminouracil + 3-4-dihydroxy-2-butanone4-phosphate => 6-7-Dimethyl-8--1-D-ribityllumazine + 2 H2O + Phosphate + H+  (cytosol)
   Genes: WP_013484576.1

7. 6,7-Dimethyl-8-(1-D-ribityl)lumazine:6,7-dimethyl-8-(1-D-ribityl)lumazine 2,3-butanediyltransferase, EC 2.5.1.9
   H+ + 2 6-7-Dimethyl-8--1-D-ribityllumazine => Riboflavin + 4--1-D-Ribitylamino-5-aminouracil  (cytosol)
   Genes: WP_013484578.1

Subsystem: Riboflavin metabolism